One subsystem of Generated by homology with MetaCyc database (JunGeng/Microbiota-D3), a genome-scale metabolic model of an organism or community that the file does not name: 4 reactions and 1 gene.

1. uroporphyrinogen-III C-methyltransferase;uroporphyrin-III (C2)-methyltransferase;S-adenosyl-L-methionine:uroporphyrinogen-III C-methyltransferase;uroporphyrinogen-III (C2)-methyltransferase
   S-Adenosyl-L-methionine + uroporphyrinogen-III → S-adenosyl-L-homocysteine + precorrin-1 + H+  (system)
   Genes: YP_007824836.1
   Rhea 19090; KEGG R07237

2. uroporphyrinogen-III (C7)-methyltransferase;uroporphyrin-III (C7)-methyltransferase;precorrin-1 C-methyltransferase;S-adenosyl-L-methionine:precorrin-1 C-methyltransferase
   precorrin-1 + S-Adenosyl-L-methionine → S-adenosyl-L-homocysteine + precorrin-2  (system)
   Genes: YP_007824836.1
   Rhea 21973; KEGG R07238

3. precorrin-2 dehydrogenase, EC 1.3.1.76
   precorrin-2 + NAD+ → NADH + 2 H+ + sirohydrochlorin  (system)
   Genes: YP_007824836.1
   Rhea 15613; KEGG R03947

4. sirohydrochlorin ferrochelatase, EC 4.99.1.4
   Fe2+ + sirohydrochlorin → 2 H+ + siroheme  (system)
   Genes: YP_007824836.1
   Rhea 24361; KEGG R02864

Subsystem: siroheme biosynthesis